wMC1 (hongzhonglu/digital_cell_course): Glycerolipid metabolism (part 4 of 5)
Organism: Saccharomyces cerevisiae S288C
459 reactions and 29 genes.
The model file names no subsystems; reactions are grouped by the subsystem or pathway that their identifiers have in BiGG, VMH, KEGG or MetaCyc, so a group may be only a fragment of its pathway.

- diglyceride (1-18:0, 2-18:1) [endoplasmic reticulum membrane] + phosphatidylethanolamine (1-16:1, 2-18:1) [endoplasmic reticulum membrane] + 0.0802208 prot_P40345 [cytoplasm] => triglyceride (1-18:0, 2-18:1, 3-18:1) [endoplasmic reticulum membrane] + 1-acylglycerophosphoethanolamine (16:1) [endoplasmic reticulum membrane]. PE (1-16:1, 2-18:1) diacylglycerol (1-18:0, 2-18:1) acyltransferase, ER membrane (No1), encoded by LRO1 [YNR008W].
- triglyceride (1-18:0, 2-18:1, 3-18:1) [endoplasmic reticulum membrane] + 1-acylglycerophosphoethanolamine (18:0) [endoplasmic reticulum membrane] + 0.0802208 prot_P40345 [cytoplasm] => diglyceride (1-18:0, 2-18:1) [endoplasmic reticulum membrane] + phosphatidylethanolamine (1-18:0, 2-18:1) [endoplasmic reticulum membrane]. PE (1-18:0, 2-18:1) diacylglycerol (1-18:0, 2-18:1) acyltransferase, ER membrane (reversible) (No1), encoded by LRO1 [YNR008W].
- diglyceride (1-18:0, 2-18:1) [endoplasmic reticulum membrane] + phosphatidylethanolamine (1-18:0, 2-18:1) [endoplasmic reticulum membrane] + 0.0802208 prot_P40345 [cytoplasm] => triglyceride (1-18:0, 2-18:1, 3-18:1) [endoplasmic reticulum membrane] + 1-acylglycerophosphoethanolamine (18:0) [endoplasmic reticulum membrane]. PE (1-18:0, 2-18:1) diacylglycerol (1-18:0, 2-18:1) acyltransferase, ER membrane (No1), encoded by LRO1 [YNR008W].
- triglyceride (1-18:0, 2-18:1, 3-18:1) [endoplasmic reticulum membrane] + 1-acylglycerophosphoethanolamine (18:1) [endoplasmic reticulum membrane] + 0.0802208 prot_P40345 [cytoplasm] => diglyceride (1-18:0, 2-18:1) [endoplasmic reticulum membrane] + phosphatidylethanolamine (1-18:1, 2-18:1) [endoplasmic reticulum membrane]. PE (1-18:1, 2-18:1) diacylglycerol (1-18:0, 2-18:1) acyltransferase, ER membrane (reversible) (No1), encoded by LRO1 [YNR008W].
- diglyceride (1-18:0, 2-18:1) [endoplasmic reticulum membrane] + phosphatidylethanolamine (1-18:1, 2-18:1) [endoplasmic reticulum membrane] + 0.0802208 prot_P40345 [cytoplasm] => triglyceride (1-18:0, 2-18:1, 3-18:1) [endoplasmic reticulum membrane] + 1-acylglycerophosphoethanolamine (18:1) [endoplasmic reticulum membrane]. PE (1-18:1, 2-18:1) diacylglycerol (1-18:0, 2-18:1) acyltransferase, ER membrane (No1), encoded by LRO1 [YNR008W].
- triglyceride (1-18:0, 2-18:1, 3-18:1) [endoplasmic reticulum membrane] + 1-acylglycerophosphocholine (16:0) [endoplasmic reticulum membrane] + 0.0802208 prot_P40345 [cytoplasm] => diglyceride (1-18:0, 2-18:1) [endoplasmic reticulum membrane] + phosphatidylcholine (1-16:0, 2-18:1) [endoplasmic reticulum membrane]. PC (1-16:0, 2-18:1) diacylglycerol (1-18:0, 2-18:1) acyltransferase, ER membrane (reversible) (No1), encoded by LRO1 [YNR008W].
- diglyceride (1-18:0, 2-18:1) [endoplasmic reticulum membrane] + phosphatidylcholine (1-16:0, 2-16:1) [endoplasmic reticulum membrane] + 0.0802208 prot_P40345 [cytoplasm] => triglyceride (1-18:0, 2-18:1, 3-16:1) [endoplasmic reticulum membrane] + 1-acylglycerophosphocholine (16:0) [endoplasmic reticulum membrane]. PC (1-16:0, 2-16:1) diacylglycerol (1-18:0, 2-18:1) acyltransferase, ER membrane (No1), encoded by LRO1 [YNR008W].
- triglyceride (1-18:0, 2-18:1, 3-16:1) [endoplasmic reticulum membrane] + 1-acylglycerophosphocholine (16:0) [endoplasmic reticulum membrane] + 0.0802208 prot_P40345 [cytoplasm] => diglyceride (1-18:0, 2-18:1) [endoplasmic reticulum membrane] + phosphatidylcholine (1-16:0, 2-16:1) [endoplasmic reticulum membrane]. PC (1-16:0, 2-16:1) diacylglycerol (1-18:0, 2-18:1) acyltransferase, ER membrane (reversible) (No1), encoded by LRO1 [YNR008W].
- diglyceride (1-18:0, 2-18:1) [endoplasmic reticulum membrane] + phosphatidylcholine (1-16:1, 2-16:1) [endoplasmic reticulum membrane] + 0.0802208 prot_P40345 [cytoplasm] => triglyceride (1-18:0, 2-18:1, 3-16:1) [endoplasmic reticulum membrane] + 1-acylglycerophosphocholine (16:1) [endoplasmic reticulum membrane]. PC (1-16:1, 2-16:1) diacylglycerol (1-18:0, 2-18:1) acyltransferase, ER membrane (No1), encoded by LRO1 [YNR008W].
- triglyceride (1-18:0, 2-18:1, 3-16:1) [endoplasmic reticulum membrane] + 1-acylglycerophosphocholine (16:1) [endoplasmic reticulum membrane] + 0.0802208 prot_P40345 [cytoplasm] => diglyceride (1-18:0, 2-18:1) [endoplasmic reticulum membrane] + phosphatidylcholine (1-16:1, 2-16:1) [endoplasmic reticulum membrane]. PC (1-16:1, 2-16:1) diacylglycerol (1-18:0, 2-18:1) acyltransferase, ER membrane (reversible) (No1), encoded by LRO1 [YNR008W].
- diglyceride (1-18:0, 2-18:1) [endoplasmic reticulum membrane] + phosphatidylcholine (1-18:0, 2-16:1) [endoplasmic reticulum membrane] + 0.0802208 prot_P40345 [cytoplasm] => triglyceride (1-18:0, 2-18:1, 3-16:1) [endoplasmic reticulum membrane] + 1-acylglycerophosphocholine (18:0) [endoplasmic reticulum membrane]. PC (1-18:0, 2-16:1) diacylglycerol (1-18:0, 2-18:1) acyltransferase, ER membrane (No1), encoded by LRO1 [YNR008W].
- triglyceride (1-18:0, 2-18:1, 3-16:1) [endoplasmic reticulum membrane] + 1-acylglycerophosphocholine (18:0) [endoplasmic reticulum membrane] + 0.0802208 prot_P40345 [cytoplasm] => diglyceride (1-18:0, 2-18:1) [endoplasmic reticulum membrane] + phosphatidylcholine (1-18:0, 2-16:1) [endoplasmic reticulum membrane]. PC (1-18:0, 2-16:1) diacylglycerol (1-18:0, 2-18:1) acyltransferase, ER membrane (reversible) (No1), encoded by LRO1 [YNR008W].
- diglyceride (1-18:0, 2-18:1) [endoplasmic reticulum membrane] + phosphatidylcholine (1-18:1, 2-16:1) [endoplasmic reticulum membrane] + 0.0802208 prot_P40345 [cytoplasm] => triglyceride (1-18:0, 2-18:1, 3-16:1) [endoplasmic reticulum membrane] + 1-acylglycerophosphocholine (18:1) [endoplasmic reticulum membrane]. PC (1-18:1, 2-16:1) diacylglycerol (1-18:0, 2-18:1) acyltransferase, ER membrane (No1), encoded by LRO1 [YNR008W].
- triglyceride (1-18:0, 2-18:1, 3-16:1) [endoplasmic reticulum membrane] + 1-acylglycerophosphocholine (18:1) [endoplasmic reticulum membrane] + 0.0802208 prot_P40345 [cytoplasm] => diglyceride (1-18:0, 2-18:1) [endoplasmic reticulum membrane] + phosphatidylcholine (1-18:1, 2-16:1) [endoplasmic reticulum membrane]. PC (1-18:1, 2-16:1) diacylglycerol (1-18:0, 2-18:1) acyltransferase, ER membrane (reversible) (No1), encoded by LRO1 [YNR008W].
- diglyceride (1-18:0, 2-18:1) [endoplasmic reticulum membrane] + phosphatidylcholine (1-16:0, 2-18:1) [endoplasmic reticulum membrane] + 0.0802208 prot_P40345 [cytoplasm] => triglyceride (1-18:0, 2-18:1, 3-18:1) [endoplasmic reticulum membrane] + 1-acylglycerophosphocholine (16:0) [endoplasmic reticulum membrane]. PC (1-16:0, 2-18:1) diacylglycerol (1-18:0, 2-18:1) acyltransferase, ER membrane (No1), encoded by LRO1 [YNR008W].
- triglyceride (1-18:0, 2-18:1, 3-18:1) [endoplasmic reticulum membrane] + 1-acylglycerophosphocholine (16:1) [endoplasmic reticulum membrane] + 0.0802208 prot_P40345 [cytoplasm] => diglyceride (1-18:0, 2-18:1) [endoplasmic reticulum membrane] + phosphatidylcholine (1-16:1, 2-18:1) [endoplasmic reticulum membrane]. PC (1-16:1, 2-18:1) diacylglycerol (1-18:0, 2-18:1) acyltransferase, ER membrane (reversible) (No1), encoded by LRO1 [YNR008W].
- diglyceride (1-18:0, 2-18:1) [endoplasmic reticulum membrane] + phosphatidylcholine (1-16:1, 2-18:1) [endoplasmic reticulum membrane] + 0.0802208 prot_P40345 [cytoplasm] => triglyceride (1-18:0, 2-18:1, 3-18:1) [endoplasmic reticulum membrane] + 1-acylglycerophosphocholine (16:1) [endoplasmic reticulum membrane]. PC (1-16:1, 2-18:1) diacylglycerol (1-18:0, 2-18:1) acyltransferase, ER membrane (No1), encoded by LRO1 [YNR008W].
- triglyceride (1-18:0, 2-18:1, 3-18:1) [endoplasmic reticulum membrane] + 1-acylglycerophosphocholine (18:0) [endoplasmic reticulum membrane] + 0.0802208 prot_P40345 [cytoplasm] => diglyceride (1-18:0, 2-18:1) [endoplasmic reticulum membrane] + phosphatidylcholine (1-18:0, 2-18:1) [endoplasmic reticulum membrane]. PC (1-18:0, 2-18:1) diacylglycerol (1-18:0, 2-18:1) acyltransferase, ER membrane (reversible) (No1), encoded by LRO1 [YNR008W].
- diglyceride (1-18:0, 2-18:1) [endoplasmic reticulum membrane] + phosphatidylcholine (1-18:0, 2-18:1) [endoplasmic reticulum membrane] + 0.0802208 prot_P40345 [cytoplasm] => triglyceride (1-18:0, 2-18:1, 3-18:1) [endoplasmic reticulum membrane] + 1-acylglycerophosphocholine (18:0) [endoplasmic reticulum membrane]. PC (1-18:0, 2-18:1) diacylglycerol (1-18:0, 2-18:1) acyltransferase, ER membrane (No1), encoded by LRO1 [YNR008W].
- triglyceride (1-18:0, 2-18:1, 3-18:1) [endoplasmic reticulum membrane] + 1-acylglycerophosphocholine (18:1) [endoplasmic reticulum membrane] + 0.0802208 prot_P40345 [cytoplasm] => diglyceride (1-18:0, 2-18:1) [endoplasmic reticulum membrane] + phosphatidylcholine (1-18:1, 2-18:1) [endoplasmic reticulum membrane]. PC (1-18:1, 2-18:1) diacylglycerol (1-18:0, 2-18:1) acyltransferase, ER membrane (reversible) (No1), encoded by LRO1 [YNR008W].
- diglyceride (1-18:1, 2-18:1) [endoplasmic reticulum membrane] + phosphatidylcholine (1-18:1, 2-18:1) [endoplasmic reticulum membrane] + 0.0802208 prot_P40345 [cytoplasm] => triglyceride (1-18:1, 2-18:1, 3-18:1) [endoplasmic reticulum membrane] + 1-acylglycerophosphocholine (18:1) [endoplasmic reticulum membrane]. PC (1-18:1, 2-18:1) diacylglycerol (1-18:1, 2-18:1) acyltransferase, ER membrane (No1), encoded by LRO1 [YNR008W].
- triglyceride (1-18:1, 2-18:1, 3-18:1) [endoplasmic reticulum membrane] + 1-acylglycerophosphoethanolamine (16:0) [endoplasmic reticulum membrane] + 0.0802208 prot_P40345 [cytoplasm] => diglyceride (1-18:1, 2-18:1) [endoplasmic reticulum membrane] + phosphatidylethanolamine (1-16:0, 2-18:1) [endoplasmic reticulum membrane]. PE (1-16:0, 2-18:1) diacylglycerol (1-18:1, 2-18:1) acyltransferase, ER membrane (reversible) (No1), encoded by LRO1 [YNR008W].
- palmitoyl-CoA + diglyceride (1-18:1, 2-18:1) => pmet_r_2375 in the endoplasmic reticulum membrane. diacylglycerol acyltransferase (1-18:1, 2-18:1, 3-16:0), ER membrane (arm), encoded by ARE1 [YCR048W] or ARE2 [YNR019W] or DGA1 [YOR245C].
- palmitoleoyl-CoA(4-) + diglyceride (1-18:1, 2-18:1) => pmet_r_2383 in the endoplasmic reticulum membrane. diacylglycerol acyltransferase (1-18:1, 2-18:1, 3-16:1), ER membrane (arm), encoded by ARE1 [YCR048W] or ARE2 [YNR019W] or DGA1 [YOR245C].
- stearoyl-CoA + diglyceride (1-18:1, 2-18:1) => pmet_r_2391 in the endoplasmic reticulum membrane. diacylglycerol acyltransferase (1-18:1, 2-18:1, 3-18:0), ER membrane (arm), encoded by ARE1 [YCR048W] or ARE2 [YNR019W] or DGA1 [YOR245C].
- oleoyl-CoA + diglyceride (1-18:1, 2-18:1) => pmet_r_2399 in the endoplasmic reticulum membrane. diacylglycerol acyltransferase (1-18:1, 2-18:1, 3-18:1), ER membrane (arm), encoded by ARE1 [YCR048W] or ARE2 [YNR019W] or DGA1 [YOR245C].
- diglyceride (1-18:1, 2-18:1) [endoplasmic reticulum membrane] + phosphatidylethanolamine (1-16:0, 2-16:1) [endoplasmic reticulum membrane] + 0.0802208 prot_P40345 [cytoplasm] => triglyceride (1-18:1, 2-18:1, 3-16:1) [endoplasmic reticulum membrane] + 1-acylglycerophosphoethanolamine (16:0) [endoplasmic reticulum membrane]. PE (1-16:0, 2-16:1) diacylglycerol (1-18:1, 2-18:1) acyltransferase, ER membrane (No1), encoded by LRO1 [YNR008W].
- triglyceride (1-18:1, 2-18:1, 3-16:1) [endoplasmic reticulum membrane] + 1-acylglycerophosphoethanolamine (16:0) [endoplasmic reticulum membrane] + 0.0802208 prot_P40345 [cytoplasm] => diglyceride (1-18:1, 2-18:1) [endoplasmic reticulum membrane] + phosphatidylethanolamine (1-16:0, 2-16:1) [endoplasmic reticulum membrane]. PE (1-16:0, 2-16:1) diacylglycerol (1-18:1, 2-18:1) acyltransferase, ER membrane (reversible) (No1), encoded by LRO1 [YNR008W].
- diglyceride (1-18:1, 2-18:1) [endoplasmic reticulum membrane] + phosphatidylethanolamine (1-16:1, 2-16:1) [endoplasmic reticulum membrane] + 0.0802208 prot_P40345 [cytoplasm] => triglyceride (1-18:1, 2-18:1, 3-16:1) [endoplasmic reticulum membrane] + 1-acylglycerophosphoethanolamine (16:1) [endoplasmic reticulum membrane]. PE (1-16:1, 2-16:1) diacylglycerol (1-18:1, 2-18:1) acyltransferase, ER membrane (No1), encoded by LRO1 [YNR008W].
- triglyceride (1-18:1, 2-18:1, 3-16:1) [endoplasmic reticulum membrane] + 1-acylglycerophosphoethanolamine (16:1) [endoplasmic reticulum membrane] + 0.0802208 prot_P40345 [cytoplasm] => diglyceride (1-18:1, 2-18:1) [endoplasmic reticulum membrane] + phosphatidylethanolamine (1-16:1, 2-16:1) [endoplasmic reticulum membrane]. PE (1-16:1, 2-16:1) diacylglycerol (1-18:1, 2-18:1) acyltransferase, ER membrane (reversible) (No1), encoded by LRO1 [YNR008W].
- diglyceride (1-18:1, 2-18:1) [endoplasmic reticulum membrane] + phosphatidylethanolamine (1-18:0, 2-16:1) [endoplasmic reticulum membrane] + 0.0802208 prot_P40345 [cytoplasm] => triglyceride (1-18:1, 2-18:1, 3-16:1) [endoplasmic reticulum membrane] + 1-acylglycerophosphoethanolamine (18:0) [endoplasmic reticulum membrane]. PE (1-18:0, 2-16:1) diacylglycerol (1-18:1, 2-18:1) acyltransferase, ER membrane (No1), encoded by LRO1 [YNR008W].
- triglyceride (1-18:1, 2-18:1, 3-16:1) [endoplasmic reticulum membrane] + 1-acylglycerophosphoethanolamine (18:0) [endoplasmic reticulum membrane] + 0.0802208 prot_P40345 [cytoplasm] => diglyceride (1-18:1, 2-18:1) [endoplasmic reticulum membrane] + phosphatidylethanolamine (1-18:0, 2-16:1) [endoplasmic reticulum membrane]. PE (1-18:0, 2-16:1) diacylglycerol (1-18:1, 2-18:1) acyltransferase, ER membrane (reversible) (No1), encoded by LRO1 [YNR008W].
- diglyceride (1-18:1, 2-18:1) [endoplasmic reticulum membrane] + phosphatidylethanolamine (1-18:1, 2-16:1) [endoplasmic reticulum membrane] + 0.0802208 prot_P40345 [cytoplasm] => triglyceride (1-18:1, 2-18:1, 3-16:1) [endoplasmic reticulum membrane] + 1-acylglycerophosphoethanolamine (18:1) [endoplasmic reticulum membrane]. PE (1-18:1, 2-16:1) diacylglycerol (1-18:1, 2-18:1) acyltransferase, ER membrane (No1), encoded by LRO1 [YNR008W].
- triglyceride (1-18:1, 2-18:1, 3-16:1) [endoplasmic reticulum membrane] + 1-acylglycerophosphoethanolamine (18:1) [endoplasmic reticulum membrane] + 0.0802208 prot_P40345 [cytoplasm] => diglyceride (1-18:1, 2-18:1) [endoplasmic reticulum membrane] + phosphatidylethanolamine (1-18:1, 2-16:1) [endoplasmic reticulum membrane]. PE (1-18:1, 2-16:1) diacylglycerol (1-18:1, 2-18:1) acyltransferase, ER membrane (reversible) (No1), encoded by LRO1 [YNR008W].
- diglyceride (1-18:1, 2-18:1) [endoplasmic reticulum membrane] + phosphatidylethanolamine (1-16:0, 2-18:1) [endoplasmic reticulum membrane] + 0.0802208 prot_P40345 [cytoplasm] => triglyceride (1-18:1, 2-18:1, 3-18:1) [endoplasmic reticulum membrane] + 1-acylglycerophosphoethanolamine (16:0) [endoplasmic reticulum membrane]. PE (1-16:0, 2-18:1) diacylglycerol (1-18:1, 2-18:1) acyltransferase, ER membrane (No1), encoded by LRO1 [YNR008W].
- triglyceride (1-18:1, 2-18:1, 3-18:1) [endoplasmic reticulum membrane] + 1-acylglycerophosphoethanolamine (16:1) [endoplasmic reticulum membrane] + 0.0802208 prot_P40345 [cytoplasm] => diglyceride (1-18:1, 2-18:1) [endoplasmic reticulum membrane] + phosphatidylethanolamine (1-16:1, 2-18:1) [endoplasmic reticulum membrane]. PE (1-16:1, 2-18:1) diacylglycerol (1-18:1, 2-18:1) acyltransferase, ER membrane (reversible) (No1), encoded by LRO1 [YNR008W].
- diglyceride (1-18:1, 2-18:1) [endoplasmic reticulum membrane] + phosphatidylethanolamine (1-16:1, 2-18:1) [endoplasmic reticulum membrane] + 0.0802208 prot_P40345 [cytoplasm] => triglyceride (1-18:1, 2-18:1, 3-18:1) [endoplasmic reticulum membrane] + 1-acylglycerophosphoethanolamine (16:1) [endoplasmic reticulum membrane]. PE (1-16:1, 2-18:1) diacylglycerol (1-18:1, 2-18:1) acyltransferase, ER membrane (No1), encoded by LRO1 [YNR008W].
- triglyceride (1-18:1, 2-18:1, 3-18:1) [endoplasmic reticulum membrane] + 1-acylglycerophosphoethanolamine (18:0) [endoplasmic reticulum membrane] + 0.0802208 prot_P40345 [cytoplasm] => diglyceride (1-18:1, 2-18:1) [endoplasmic reticulum membrane] + phosphatidylethanolamine (1-18:0, 2-18:1) [endoplasmic reticulum membrane]. PE (1-18:0, 2-18:1) diacylglycerol (1-18:1, 2-18:1) acyltransferase, ER membrane (reversible) (No1), encoded by LRO1 [YNR008W].
- diglyceride (1-18:1, 2-18:1) [endoplasmic reticulum membrane] + phosphatidylethanolamine (1-18:0, 2-18:1) [endoplasmic reticulum membrane] + 0.0802208 prot_P40345 [cytoplasm] => triglyceride (1-18:1, 2-18:1, 3-18:1) [endoplasmic reticulum membrane] + 1-acylglycerophosphoethanolamine (18:0) [endoplasmic reticulum membrane]. PE (1-18:0, 2-18:1) diacylglycerol (1-18:1, 2-18:1) acyltransferase, ER membrane (No1), encoded by LRO1 [YNR008W].
- triglyceride (1-18:1, 2-18:1, 3-18:1) [endoplasmic reticulum membrane] + 1-acylglycerophosphoethanolamine (18:1) [endoplasmic reticulum membrane] + 0.0802208 prot_P40345 [cytoplasm] => diglyceride (1-18:1, 2-18:1) [endoplasmic reticulum membrane] + phosphatidylethanolamine (1-18:1, 2-18:1) [endoplasmic reticulum membrane]. PE (1-18:1, 2-18:1) diacylglycerol (1-18:1, 2-18:1) acyltransferase, ER membrane (reversible) (No1), encoded by LRO1 [YNR008W].
- diglyceride (1-18:1, 2-18:1) [endoplasmic reticulum membrane] + phosphatidylethanolamine (1-18:1, 2-18:1) [endoplasmic reticulum membrane] + 0.0802208 prot_P40345 [cytoplasm] => triglyceride (1-18:1, 2-18:1, 3-18:1) [endoplasmic reticulum membrane] + 1-acylglycerophosphoethanolamine (18:1) [endoplasmic reticulum membrane]. PE (1-18:1, 2-18:1) diacylglycerol (1-18:1, 2-18:1) acyltransferase, ER membrane (No1), encoded by LRO1 [YNR008W].
- triglyceride (1-18:1, 2-18:1, 3-18:1) [endoplasmic reticulum membrane] + 1-acylglycerophosphocholine (16:0) [endoplasmic reticulum membrane] + 0.0802208 prot_P40345 [cytoplasm] => diglyceride (1-18:1, 2-18:1) [endoplasmic reticulum membrane] + phosphatidylcholine (1-16:0, 2-18:1) [endoplasmic reticulum membrane]. PC (1-16:0, 2-18:1) diacylglycerol (1-18:1, 2-18:1) acyltransferase, ER membrane (reversible) (No1), encoded by LRO1 [YNR008W].
- diglyceride (1-18:1, 2-18:1) [endoplasmic reticulum membrane] + phosphatidylcholine (1-16:0, 2-16:1) [endoplasmic reticulum membrane] + 0.0802208 prot_P40345 [cytoplasm] => triglyceride (1-18:1, 2-18:1, 3-16:1) [endoplasmic reticulum membrane] + 1-acylglycerophosphocholine (16:0) [endoplasmic reticulum membrane]. PC (1-16:0, 2-16:1) diacylglycerol (1-18:1, 2-18:1) acyltransferase, ER membrane (No1), encoded by LRO1 [YNR008W].
- triglyceride (1-18:1, 2-18:1, 3-16:1) [endoplasmic reticulum membrane] + 1-acylglycerophosphocholine (16:0) [endoplasmic reticulum membrane] + 0.0802208 prot_P40345 [cytoplasm] => diglyceride (1-18:1, 2-18:1) [endoplasmic reticulum membrane] + phosphatidylcholine (1-16:0, 2-16:1) [endoplasmic reticulum membrane]. PC (1-16:0, 2-16:1) diacylglycerol (1-18:1, 2-18:1) acyltransferase, ER membrane (reversible) (No1), encoded by LRO1 [YNR008W].
- diglyceride (1-18:1, 2-18:1) [endoplasmic reticulum membrane] + phosphatidylcholine (1-16:1, 2-16:1) [endoplasmic reticulum membrane] + 0.0802208 prot_P40345 [cytoplasm] => triglyceride (1-18:1, 2-18:1, 3-16:1) [endoplasmic reticulum membrane] + 1-acylglycerophosphocholine (16:1) [endoplasmic reticulum membrane]. PC (1-16:1, 2-16:1) diacylglycerol (1-18:1, 2-18:1) acyltransferase, ER membrane (No1), encoded by LRO1 [YNR008W].
- triglyceride (1-18:1, 2-18:1, 3-16:1) [endoplasmic reticulum membrane] + 1-acylglycerophosphocholine (16:1) [endoplasmic reticulum membrane] + 0.0802208 prot_P40345 [cytoplasm] => diglyceride (1-18:1, 2-18:1) [endoplasmic reticulum membrane] + phosphatidylcholine (1-16:1, 2-16:1) [endoplasmic reticulum membrane]. PC (1-16:1, 2-16:1) diacylglycerol (1-18:1, 2-18:1) acyltransferase, ER membrane (reversible) (No1), encoded by LRO1 [YNR008W].
- diglyceride (1-18:1, 2-18:1) [endoplasmic reticulum membrane] + phosphatidylcholine (1-18:0, 2-16:1) [endoplasmic reticulum membrane] + 0.0802208 prot_P40345 [cytoplasm] => triglyceride (1-18:1, 2-18:1, 3-16:1) [endoplasmic reticulum membrane] + 1-acylglycerophosphocholine (18:0) [endoplasmic reticulum membrane]. PC (1-18:0, 2-16:1) diacylglycerol (1-18:1, 2-18:1) acyltransferase, ER membrane (No1), encoded by LRO1 [YNR008W].
- triglyceride (1-18:1, 2-18:1, 3-16:1) [endoplasmic reticulum membrane] + 1-acylglycerophosphocholine (18:0) [endoplasmic reticulum membrane] + 0.0802208 prot_P40345 [cytoplasm] => diglyceride (1-18:1, 2-18:1) [endoplasmic reticulum membrane] + phosphatidylcholine (1-18:0, 2-16:1) [endoplasmic reticulum membrane]. PC (1-18:0, 2-16:1) diacylglycerol (1-18:1, 2-18:1) acyltransferase, ER membrane (reversible) (No1), encoded by LRO1 [YNR008W].
- diglyceride (1-18:1, 2-18:1) [endoplasmic reticulum membrane] + phosphatidylcholine (1-18:1, 2-16:1) [endoplasmic reticulum membrane] + 0.0802208 prot_P40345 [cytoplasm] => triglyceride (1-18:1, 2-18:1, 3-16:1) [endoplasmic reticulum membrane] + 1-acylglycerophosphocholine (18:1) [endoplasmic reticulum membrane]. PC (1-18:1, 2-16:1) diacylglycerol (1-18:1, 2-18:1) acyltransferase, ER membrane (No1), encoded by LRO1 [YNR008W].
- triglyceride (1-18:1, 2-18:1, 3-16:1) [endoplasmic reticulum membrane] + 1-acylglycerophosphocholine (18:1) [endoplasmic reticulum membrane] + 0.0802208 prot_P40345 [cytoplasm] => diglyceride (1-18:1, 2-18:1) [endoplasmic reticulum membrane] + phosphatidylcholine (1-18:1, 2-16:1) [endoplasmic reticulum membrane]. PC (1-18:1, 2-16:1) diacylglycerol (1-18:1, 2-18:1) acyltransferase, ER membrane (reversible) (No1), encoded by LRO1 [YNR008W].
- diglyceride (1-18:1, 2-18:1) [endoplasmic reticulum membrane] + phosphatidylcholine (1-16:0, 2-18:1) [endoplasmic reticulum membrane] + 0.0802208 prot_P40345 [cytoplasm] => triglyceride (1-18:1, 2-18:1, 3-18:1) [endoplasmic reticulum membrane] + 1-acylglycerophosphocholine (16:0) [endoplasmic reticulum membrane]. PC (1-16:0, 2-18:1) diacylglycerol (1-18:1, 2-18:1) acyltransferase, ER membrane (No1), encoded by LRO1 [YNR008W].
- triglyceride (1-18:1, 2-18:1, 3-18:1) [endoplasmic reticulum membrane] + 1-acylglycerophosphocholine (16:1) [endoplasmic reticulum membrane] + 0.0802208 prot_P40345 [cytoplasm] => diglyceride (1-18:1, 2-18:1) [endoplasmic reticulum membrane] + phosphatidylcholine (1-16:1, 2-18:1) [endoplasmic reticulum membrane]. PC (1-16:1, 2-18:1) diacylglycerol (1-18:1, 2-18:1) acyltransferase, ER membrane (reversible) (No1), encoded by LRO1 [YNR008W].
- diglyceride (1-18:1, 2-18:1) [endoplasmic reticulum membrane] + phosphatidylcholine (1-16:1, 2-18:1) [endoplasmic reticulum membrane] + 0.0802208 prot_P40345 [cytoplasm] => triglyceride (1-18:1, 2-18:1, 3-18:1) [endoplasmic reticulum membrane] + 1-acylglycerophosphocholine (16:1) [endoplasmic reticulum membrane]. PC (1-16:1, 2-18:1) diacylglycerol (1-18:1, 2-18:1) acyltransferase, ER membrane (No1), encoded by LRO1 [YNR008W].
- triglyceride (1-18:1, 2-18:1, 3-18:1) [endoplasmic reticulum membrane] + 1-acylglycerophosphocholine (18:0) [endoplasmic reticulum membrane] + 0.0802208 prot_P40345 [cytoplasm] => diglyceride (1-18:1, 2-18:1) [endoplasmic reticulum membrane] + phosphatidylcholine (1-18:0, 2-18:1) [endoplasmic reticulum membrane]. PC (1-18:0, 2-18:1) diacylglycerol (1-18:1, 2-18:1) acyltransferase, ER membrane (reversible) (No1), encoded by LRO1 [YNR008W].
- diglyceride (1-18:1, 2-18:1) [endoplasmic reticulum membrane] + phosphatidylcholine (1-18:0, 2-18:1) [endoplasmic reticulum membrane] + 0.0802208 prot_P40345 [cytoplasm] => triglyceride (1-18:1, 2-18:1, 3-18:1) [endoplasmic reticulum membrane] + 1-acylglycerophosphocholine (18:0) [endoplasmic reticulum membrane]. PC (1-18:0, 2-18:1) diacylglycerol (1-18:1, 2-18:1) acyltransferase, ER membrane (No1), encoded by LRO1 [YNR008W].
- triglyceride (1-18:1, 2-18:1, 3-18:1) [endoplasmic reticulum membrane] + 1-acylglycerophosphocholine (18:1) [endoplasmic reticulum membrane] + 0.0802208 prot_P40345 [cytoplasm] => diglyceride (1-18:1, 2-18:1) [endoplasmic reticulum membrane] + phosphatidylcholine (1-18:1, 2-18:1) [endoplasmic reticulum membrane]. PC (1-18:1, 2-18:1) diacylglycerol (1-18:1, 2-18:1) acyltransferase, ER membrane (reversible) (No1), encoded by LRO1 [YNR008W].
- oleoyl-CoA + 1-acyl-sn-glycerol 3-phosphate (18:0) => pmet_r_2337 in the endoplasmic reticulum membrane. 1-acyl-sn-glycerol-3-phosphate acyltransferase (1-18:0, 2-18:1), ER membrane (arm), encoded by SLC1 [YDL052C] or ALE1 [YOR175C].
- oleoyl-CoA [endoplasmic reticulum membrane] + glycerol 3-phosphate [endoplasmic reticulum membrane] + 0.0030259 prot_P36148 [cytoplasm] => CoA [endoplasmic reticulum membrane] + 1-acyl-sn-glycerol 3-phosphate (18:1) [endoplasmic reticulum membrane]. glycerol-3-phosphate acyltransferase (18:1), ER membrane (No1), encoded by GPT2 [YKR067W].
- palmitoleoyl-CoA(4-) [endoplasmic reticulum membrane] + 1-acyl-sn-glycerol 3-phosphate (18:1) [endoplasmic reticulum membrane] + 8.23045e-06 prot_Q08548 [cytoplasm] => CoA [endoplasmic reticulum membrane] + phosphatidate (1-18:1, 2-16:1) [endoplasmic reticulum membrane]. 1-acyl-sn-glycerol-3-phosphate acyltransferase (1-18:1, 2-16:1), ER membrane (No1), encoded by ALE1 [YOR175C].
- H2O [endoplasmic reticulum membrane] + phosphatidate (1-18:1, 2-16:1) [endoplasmic reticulum membrane] + 2.40015e-05 prot_P32567 [cytoplasm] => phosphate [endoplasmic reticulum membrane] + diglyceride (1-18:1, 2-16:1) [endoplasmic reticulum membrane]. PA phosphatase (1-18:1, 2-16:1), ER membrane (No1), encoded by PAH1 [YMR165C].
- oleoyl-CoA + 1-acyl-sn-glycerol 3-phosphate (18:1) => pmet_r_2339 in the endoplasmic reticulum membrane. 1-acyl-sn-glycerol-3-phosphate acyltransferase (1-18:1, 2-18:1), ER membrane (arm), encoded by SLC1 [YDL052C] or ALE1 [YOR175C].
- palmitoyl-CoA + dihydroxyacetone phosphate => pmet_r_2312 in the endoplasmic reticulum membrane. dihydroxyacetone phosphate acyltransferase (16:0), ER membrane (arm), encoded by SCT1 [YBL011W] or GPT2 [YKR067W].
- palmitoleoyl-CoA(4-) + dihydroxyacetone phosphate => pmet_r_2313 in the endoplasmic reticulum membrane. dihydroxyacetone phosphate acyltransferase (16:1), ER membrane (arm), encoded by SCT1 [YBL011W] or GPT2 [YKR067W].
- stearoyl-CoA [endoplasmic reticulum membrane] + dihydroxyacetone phosphate [endoplasmic reticulum membrane] + 0.0030259 prot_P36148 [cytoplasm] => CoA [endoplasmic reticulum membrane] + acylglycerone phosphate (18:0) [endoplasmic reticulum membrane]. dihydroxyacetone phosphate acyltransferase (18:0), ER membrane (No1), encoded by GPT2 [YKR067W].
- oleoyl-CoA [endoplasmic reticulum membrane] + dihydroxyacetone phosphate [endoplasmic reticulum membrane] + 0.0030259 prot_P36148 [cytoplasm] => CoA [endoplasmic reticulum membrane] + acylglycerone phosphate (18:1) [endoplasmic reticulum membrane]. dihydroxyacetone phosphate acyltransferase (18:1), ER membrane (No1), encoded by GPT2 [YKR067W].
- glycerol 3-phosphate [lipid particle] + palmitoyl-CoA [lipid particle] + 0.0030259 prot_P36148 [cytoplasm] => CoA [lipid particle] + 1-acyl-sn-glycerol 3-phosphate (16:0) [lipid particle]. glycerol-3-phosphate acyltransferase (16:0), lipid particle (No1), encoded by GPT2 [YKR067W].
- oleoyl-CoA + 1-acyl-sn-glycerol 3-phosphate (16:0) => pmet_r_2340 in the lipid particle. 1-acyl-sn-glycerol-3-phosphate acyltransferase (1-16:0, 2-18:1), lipid particle (arm), encoded by SLC1 [YDL052C] or TGL4 [YKR089C] or TGL5 [YOR081C].
- glycerol 3-phosphate [lipid particle] + palmitoleoyl-CoA(4-) [lipid particle] + 0.0030259 prot_P36148 [cytoplasm] => CoA [lipid particle] + 1-acyl-sn-glycerol 3-phosphate (16:1) [lipid particle]. glycerol-3-phosphate acyltransferase (16:1), lipid particle (No1), encoded by GPT2 [YKR067W].
- oleoyl-CoA + 1-acyl-sn-glycerol 3-phosphate (16:1) => pmet_r_2341 in the lipid particle. 1-acyl-sn-glycerol-3-phosphate acyltransferase (1-16:1, 2-18:1), lipid particle (arm), encoded by SLC1 [YDL052C] or TGL4 [YKR089C] or TGL5 [YOR081C].
- glycerol 3-phosphate [lipid particle] + stearoyl-CoA [lipid particle] + 0.0030259 prot_P36148 [cytoplasm] => CoA [lipid particle] + 1-acyl-sn-glycerol 3-phosphate (18:0) [lipid particle]. glycerol-3-phosphate acyltransferase (18:0), lipid particle (No1), encoded by GPT2 [YKR067W].
- oleoyl-CoA + 1-acyl-sn-glycerol 3-phosphate (18:0) => pmet_r_2342 in the lipid particle. 1-acyl-sn-glycerol-3-phosphate acyltransferase (1-18:0, 2-18:1), lipid particle (arm), encoded by SLC1 [YDL052C] or TGL4 [YKR089C] or TGL5 [YOR081C].
- glycerol 3-phosphate [lipid particle] + oleoyl-CoA [lipid particle] + 0.0030259 prot_P36148 [cytoplasm] => CoA [lipid particle] + 1-acyl-sn-glycerol 3-phosphate (18:1) [lipid particle]. glycerol-3-phosphate acyltransferase (18:1), lipid particle (No1), encoded by GPT2 [YKR067W].
- oleoyl-CoA + 1-acyl-sn-glycerol 3-phosphate (18:1) => pmet_r_2343 in the lipid particle. 1-acyl-sn-glycerol-3-phosphate acyltransferase (1-18:1, 2-18:1), lipid particle (arm), encoded by SLC1 [YDL052C] or TGL4 [YKR089C] or TGL5 [YOR081C].
- dihydroxyacetone phosphate [lipid particle] + palmitoyl-CoA [lipid particle] + 0.0030259 prot_P36148 [cytoplasm] => CoA [lipid particle] + acylglycerone phosphate (16:0) [lipid particle]. dihydroxyacetone phosphate acyltransferase (16:0), lipid particle (No1), encoded by GPT2 [YKR067W].
- dihydroxyacetone phosphate [lipid particle] + palmitoleoyl-CoA(4-) [lipid particle] + 0.0030259 prot_P36148 [cytoplasm] => CoA [lipid particle] + acylglycerone phosphate (16:1) [lipid particle]. dihydroxyacetone phosphate acyltransferase (16:1), lipid particle (No1), encoded by GPT2 [YKR067W].
- dihydroxyacetone phosphate [lipid particle] + stearoyl-CoA [lipid particle] + 0.0030259 prot_P36148 [cytoplasm] => CoA [lipid particle] + acylglycerone phosphate (18:0) [lipid particle]. dihydroxyacetone phosphate acyltransferase (18:0), lipid particle (No1), encoded by GPT2 [YKR067W].
- dihydroxyacetone phosphate [lipid particle] + oleoyl-CoA [lipid particle] + 0.0030259 prot_P36148 [cytoplasm] => CoA [lipid particle] + acylglycerone phosphate (18:1) [lipid particle]. dihydroxyacetone phosphate acyltransferase (18:1), lipid particle (No1), encoded by GPT2 [YKR067W].
- palmitoleoyl-CoA(4-) [endoplasmic reticulum membrane] + 1-acyl-sn-glycerol 3-phosphate (16:0) [endoplasmic reticulum membrane] + 8.23045e-06 prot_Q08548 [cytoplasm] => CoA [endoplasmic reticulum membrane] + phosphatidate (1-16:0, 2-16:1) [endoplasmic reticulum membrane]. 1-acyl-sn-glycerol-3-phosphate acyltransferase (1-16:0, 2-16:1), ER membrane (No1), encoded by ALE1 [YOR175C].
- H2O [endoplasmic reticulum membrane] + phosphatidate (1-16:0, 2-16:1) [endoplasmic reticulum membrane] + 2.40015e-05 prot_P32567 [cytoplasm] => phosphate [endoplasmic reticulum membrane] + diglyceride (1-16:0, 2-16:1) [endoplasmic reticulum membrane]. PA phosphatase (1-16:0, 2-16:1), ER membrane (No1), encoded by PAH1 [YMR165C].
- oleoyl-CoA + 1-acyl-sn-glycerol 3-phosphate (16:0) => pmet_r_2333 in the endoplasmic reticulum membrane. 1-acyl-sn-glycerol-3-phosphate acyltransferase (1-16:0, 2-18:1), ER membrane (arm), encoded by SLC1 [YDL052C] or ALE1 [YOR175C].
- palmitoleoyl-CoA(4-) [endoplasmic reticulum membrane] + 1-acyl-sn-glycerol 3-phosphate (16:1) [endoplasmic reticulum membrane] + 8.23045e-06 prot_Q08548 [cytoplasm] => CoA [endoplasmic reticulum membrane] + phosphatidate (1-16:1, 2-16:1) [endoplasmic reticulum membrane]. 1-acyl-sn-glycerol-3-phosphate acyltransferase (1-16:1, 2-16:1), ER membrane (No1), encoded by ALE1 [YOR175C].
- H2O [endoplasmic reticulum membrane] + phosphatidate (1-16:1, 2-16:1) [endoplasmic reticulum membrane] + 2.40015e-05 prot_P32567 [cytoplasm] => phosphate [endoplasmic reticulum membrane] + diglyceride (1-16:1, 2-16:1) [endoplasmic reticulum membrane]. PA phosphatase (1-16:1, 2-16:1), ER membrane (No1), encoded by PAH1 [YMR165C].
- oleoyl-CoA + 1-acyl-sn-glycerol 3-phosphate (16:1) => pmet_r_2335 in the endoplasmic reticulum membrane. 1-acyl-sn-glycerol-3-phosphate acyltransferase (1-16:1, 2-18:1), ER membrane (arm), encoded by SLC1 [YDL052C] or ALE1 [YOR175C].
- H2O [endoplasmic reticulum membrane] + phosphatidate (1-16:0, 2-18:1) [endoplasmic reticulum membrane] + 2.40015e-05 prot_P32567 [cytoplasm] => phosphate [endoplasmic reticulum membrane] + diglyceride (1-16:0, 2-18:1) [endoplasmic reticulum membrane]. PA phosphatase (1-16:0, 2-18:1), ER membrane (No1), encoded by PAH1 [YMR165C].
- H2O [endoplasmic reticulum membrane] + phosphatidate (1-16:1, 2-18:1) [endoplasmic reticulum membrane] + 2.40015e-05 prot_P32567 [cytoplasm] => phosphate [endoplasmic reticulum membrane] + diglyceride (1-16:1, 2-18:1) [endoplasmic reticulum membrane]. PA phosphatase (1-16:1, 2-18:1), ER membrane (No1), encoded by PAH1 [YMR165C].
- H2O [endoplasmic reticulum membrane] + phosphatidate (1-18:0, 2-18:1) [endoplasmic reticulum membrane] + 2.40015e-05 prot_P32567 [cytoplasm] => phosphate [endoplasmic reticulum membrane] + diglyceride (1-18:0, 2-18:1) [endoplasmic reticulum membrane]. PA phosphatase (1-18:0, 2-18:1), ER membrane (No1), encoded by PAH1 [YMR165C].
- H2O [endoplasmic reticulum membrane] + phosphatidate (1-18:1, 2-18:1) [endoplasmic reticulum membrane] + 2.40015e-05 prot_P32567 [cytoplasm] => phosphate [endoplasmic reticulum membrane] + diglyceride (1-18:1, 2-18:1) [endoplasmic reticulum membrane]. PA phosphatase (1-18:1, 2-18:1), ER membrane (No1), encoded by PAH1 [YMR165C].
- palmitoyl-CoA [lipid particle] + diglyceride (1-16:0, 2-16:1) [lipid particle] + 0.000301932 prot_Q08650 [cytoplasm] => CoA [lipid particle] + triglyceride (1-16:0, 2-16:1, 3-16:0) [lipid particle]. diacylglycerol acyltransferase (1-16:0, 2-16:1, 3-16:0), lipid particle (No1), encoded by DGA1 [YOR245C].
- triglyceride (1-16:0, 2-16:1, 3-16:0) + H2O => pmet_r_3264 in the lipid particle. TAG lipase (1-16:0, 2-16:1, 3-16:0), lipid particle (arm), encoded by LDH1 [YBR204C] or TGL4 [YKR089C] or TGL3 [YMR313C] or TGL5 [YOR081C] or ATG15 [YCR068W].